Cell Envelope Biosynthesis in an organism or community that the file does not name
Subsystem of E. coli iJR904 (bioasp/meneco-pp), a genome-scale metabolic model of an organism or community that the file does not name. It holds 118 reactions.
The model file names no subsystems; reactions are grouped by the subsystem or pathway that their identifiers have in BiGG, VMH, KEGG or MetaCyc, so a group may be only a fragment of its pathway.

reaction | equation | compartment | EC | gene rule | PMID
3HAD100: 3-hydroxyacyl-[acyl-carrier-protein] dehydratase (n-C10:0) | (R)-3-Hydroxydecanoyl-[acyl-carrier protein] => H2O + Trans-Dec-2-enoyl-[acyl-carrier protein] | cytosol | 2.3.1.-, 2.3.1.85, 2.3.1.86 | - | -
EAR100x: Enoyl-[acyl-carrier-protein] reductase (NADH) (n-C10:0) | H+ + NADH + Trans-Dec-2-enoyl-[acyl-carrier protein] => Decanoyl-ACP (n-C10:0ACP) + NAD+ | cytosol | 2.3.1.- | - | -
3OAS120: 3-oxoacyl-[acyl-carrier-protein] synthase (n-C12:0) | Decanoyl-ACP (n-C10:0ACP) + H+ + Malonyl-[acyl-carrier protein] => CO2 + ACP + 3-Oxododecanoyl-[acyl-carrier protein] | cytosol | 2.3.1.86 | - | -
3OAR120: 3-oxoacyl-[acyl-carrier-protein] reductase (n-C12:0) | 3-Oxododecanoyl-[acyl-carrier protein] + H+ + NADPH <=> NADP+ + (R)-3-Hydroxydodecanoyl-[acyl-carrier protein] | cytosol | 1.1.1.100, 2.3.1.-, 2.3.1.85 | - | -
3HAD120: 3-hydroxyacyl-[acyl-carrier-protein] dehydratase (n-C12:0) | (R)-3-Hydroxydodecanoyl-[acyl-carrier protein] => Trans-Dodec-2-enoyl-[acyl-carrier protein] + H2O | cytosol | 2.3.1.-, 2.3.1.85, 2.3.1.86 | - | -
EAR120x: Enoyl-[acyl-carrier-protein] reductase (NADH) (n-C12:0) | H+ + NADH + Trans-Dodec-2-enoyl-[acyl-carrier protein] => Dodecanoyl-ACP (n-C12:0ACP) + NAD+ | cytosol | 2.3.1.- | - | -
3OAS140: 3-oxoacyl-[acyl-carrier-protein] synthase (n-C14:0) | Dodecanoyl-ACP (n-C12:0ACP) + H+ + Malonyl-[acyl-carrier protein] => CO2 + ACP + 3-Oxotetradecanoyl-[acyl-carrier protein] | cytosol | 2.3.1.86 | - | -
3OAR140: 3-oxoacyl-[acyl-carrier-protein] reductase (n-C14:0) | 3-Oxotetradecanoyl-[acyl-carrier protein] + H+ + NADPH <=> (R)-3-Hydroxytetradecanoyl-[acyl-carrier protein] + NADP+ | cytosol | 1.1.1.100, 2.3.1.-, 2.3.1.85 | - | -
3HAD140: 3-hydroxyacyl-[acyl-carrier-protein] dehydratase (n-C14:0) | (R)-3-Hydroxytetradecanoyl-[acyl-carrier protein] => Trans-Tetradec-2-enoyl-[acyl-carrier protein] + H2O | cytosol | 2.3.1.-, 2.3.1.85, 2.3.1.86 | - | -
EAR140x: Enoyl-[acyl-carrier-protein] reductase (NADH) (n-C14:0) | H+ + NADH + Trans-Tetradec-2-enoyl-[acyl-carrier protein] => NAD+ + Myristoyl-ACP (n-C14:0ACP) | cytosol | 2.3.1.- | - | -
3OAS160: 3-oxoacyl-[acyl-carrier-protein] synthase (n-C16:0) | H+ + Malonyl-[acyl-carrier protein] + Myristoyl-ACP (n-C14:0ACP) => CO2 + ACP + 3-Oxohexadecanoyl-[acyl-carrier protein] | cytosol | 2.3.1.86 | - | -
AACPS1: Acyl-[acyl-carrier-protein] synthetase (n-C14:0) | ACP + ATP C10H12N5O13P3 + Tetradecanoate (n-C14:0) => Diphosphate + Myristoyl-ACP (n-C14:0ACP) + AMP C10H12N5O7P | cytosol | 6.2.1.20 | - | -
FA140ACPHi: Fatty-acyl-ACP hydrolase | H2O + Myristoyl-ACP (n-C14:0ACP) => H+ + Tetradecanoate (n-C14:0) + ACP | cytosol | 3.1.2.14 | - | -
AACPS2: Acyl-[acyl-carrier-protein] synthetase  (n-C14:1) | ACP + ATP C10H12N5O13P3 + Tetradecenoate (n-C14:1) => Cis-tetradec-7-enoyl-[acyl-carrier protein] (n-C14:1) + Diphosphate + AMP C10H12N5O7P | cytosol | 6.2.1.20 | - | -
3OAS161: 3-oxoacyl-[acyl-carrier-protein] synthase (n-C16:1) | H+ + Malonyl-[acyl-carrier protein] + Cis-tetradec-7-enoyl-[acyl-carrier protein] (n-C14:1) => CO2 + 3-oxo-cis-palm-9-eoyl-[acyl-carrier protein] + ACP | cytosol | 2.3.1.41 | - | -
3OAR161: 3-oxoacyl-[acyl-carrier-protein] reductase (n-C16:1) | 3-oxo-cis-palm-9-eoyl-[acyl-carrier protein] + H+ + NADPH => NADP+ + (R)-3-hydroxy-cis-palm-9-eoyl-[acyl-carrier protein] | cytosol | 1.1.1.100 | - | -
3HAD161: 3-hydroxyacyl-[acyl-carrier-protein] dehydratase (n-C16:1) | (R)-3-hydroxy-cis-palm-9-eoyl-[acyl-carrier protein] => H2O + Trans-3-cis-9-palmitoleoyl-[acyl-carrier protein] | cytosol | 4.2.1.61 | - | -
EAR161x: Enoyl-[acyl-carrier-protein] reductase (NADH) (n-C16:1) | H+ + NADH + Trans-3-cis-9-palmitoleoyl-[acyl-carrier protein] => Cis-hexadec-9-enoyl-[acyl-carrier protein] (n-C16:1) + NAD+ | cytosol | 1.3.1.9 | - | -
3OAS181: 3-oxoacyl-[acyl-carrier-protein] synthase (n-C18:1) | H+ + Cis-hexadec-9-enoyl-[acyl-carrier protein] (n-C16:1) + Malonyl-[acyl-carrier protein] => CO2 + 3-oxo-cis-vacc-11-enoyl-[acyl-carrier protein] + ACP | cytosol | 2.3.1.179 | - | -
3OAR181: 3-oxoacyl-[acyl-carrier-protein] reductase (n-C18:1) | 3-oxo-cis-vacc-11-enoyl-[acyl-carrier protein] + H+ + NADPH => NADP+ + (R)-3-hydroxy-cis-vacc-11-enoyl-[acyl-carrier protein] | cytosol | 1.1.1.100 | - | -
3HAD181: 3-hydroxyacyl-[acyl-carrier-protein] dehydratase (n-C18:1) | (R)-3-hydroxy-cis-vacc-11-enoyl-[acyl-carrier protein] => H2O + Trans-3-cis-11-vacceoyl-[acyl-carrier protein] | cytosol | 4.2.1.61 | - | -
AACPS3: Acyl-[acyl-carrier-protein] synthetase  (n-C16:0) | ACP + ATP C10H12N5O13P3 + Hexadecanoate (n-C16:0) => Palmitoyl-ACP (n-C16:0ACP) + Diphosphate + AMP C10H12N5O7P | cytosol | 6.2.1.20 | - | -
3OAS180: 3-oxoacyl-[acyl-carrier-protein] synthase (n-C18:0) | H+ + Malonyl-[acyl-carrier protein] + Palmitoyl-ACP (n-C16:0ACP) => CO2 + 3-Oxooctadecanoyl-[acyl-carrier protein] + ACP | cytosol | 2.3.1.41 | - | -
3OAR180: 3-oxoacyl-[acyl-carrier-protein] reductase (n-C18:0) | 3-Oxooctadecanoyl-[acyl-carrier protein] + H+ + NADPH <=> (R)-3-Hydroxyoctadecanoyl-[acyl-carrier protein] + NADP+ | cytosol | 1.1.1.100 | - | -
3HAD180: 3-hydroxyacyl-[acyl-carrier-protein] dehydratase (n-C18:0) | (R)-3-Hydroxyoctadecanoyl-[acyl-carrier protein] => Trans-octadec-2-enoyl-[acyl-carrier protein] + H2O | cytosol | 2.3.1.-, 4.2.1.-, 4.2.1.61 | - | -
EAR180x: Enoyl-[acyl-carrier-protein] reductase (NADH) (n-C18:0) | H+ + NADH + Trans-octadec-2-enoyl-[acyl-carrier protein] => NAD+ + Octadecanoyl-ACP (n-C18:0ACP) | cytosol | 1.3.1.9 | - | -
EAR180y: Enoyl-[acyl-carrier-protein] reductase (NADPH) (n-C18:0) | H+ + NADPH + Trans-octadec-2-enoyl-[acyl-carrier protein] => NADP+ + Octadecanoyl-ACP (n-C18:0ACP) | cytosol | 1.3.1.10 | - | -
AACPS4: Acyl-[acyl-carrier-protein] synthetase  (n-C16:1) | ACP + ATP C10H12N5O13P3 + Hexadecenoate (n-C16:1) => Cis-hexadec-9-enoyl-[acyl-carrier protein] (n-C16:1) + Diphosphate + AMP C10H12N5O7P | cytosol | - | - | -
FA161ACPHi: Fatty-acyl-ACP hydrolase | H2O + Cis-hexadec-9-enoyl-[acyl-carrier protein] (n-C16:1) => H+ + Hexadecenoate (n-C16:1) + ACP | cytosol | 3.1.2.14 | - | -
AACPS6: Acyl-[acyl-carrier-protein] synthetase  (n-C18:0) | ACP + ATP C10H12N5O13P3 + Octadecanoate (n-C18:0) => Diphosphate + AMP C10H12N5O7P + Octadecanoyl-ACP (n-C18:0ACP) | cytosol | 6.2.1.20 | - | -
AACPS7: Acyl-[acyl-carrier-protein] synthetase  (n-C12:0) | ACP + ATP C10H12N5O13P3 + Dodecanoate (n-C12:0) => Dodecanoyl-ACP (n-C12:0ACP) + Diphosphate + AMP C10H12N5O7P | cytosol | 6.2.1. | - | -
FA120ACPHi: Fatty-acyl-ACP hydrolase | Dodecanoyl-ACP (n-C12:0ACP) + H2O => Dodecanoate (n-C12:0) + H+ + ACP | cytosol | 3.1.2.21 | - | -
AACPS8: Acyl-[acyl-carrier-protein] synthetase  (n-C10:0) | ACP + ATP C10H12N5O13P3 + Decanoate (n-C10:0) => Decanoyl-ACP (n-C10:0ACP) + Diphosphate + AMP C10H12N5O7P | cytosol | 6.2.1.20 | - | -
AACPS9: Acyl-[acyl-carrier-protein] synthetase  (n-C8:0) | ACP + ATP C10H12N5O13P3 + Octanoate (n-C8:0) => Octanoyl-ACP (n-C8:0ACP) + Diphosphate + AMP C10H12N5O7P | cytosol | 6.2.1. | - | -
3OAS100: 3-oxoacyl-[acyl-carrier-protein] synthase (n-C10:0) | H+ + Malonyl-[acyl-carrier protein] + Octanoyl-ACP (n-C8:0ACP) => CO2 + ACP + 3-Oxodecanoyl-[acyl-carrier protein] | cytosol | 2.3.1.86 | - | -
FA80ACPHi: Fatty-acyl-ACP hydrolase | H2O + Octanoyl-ACP (n-C8:0ACP) => H+ + ACP + Octanoate (n-C8:0) | cytosol | 3.1.2.21 | - | -
FA160ACPHi: Fatty-acyl-ACP hydrolase | H2O + Palmitoyl-ACP (n-C16:0ACP) => H+ + Hexadecanoate (n-C16:0) + ACP | cytosol | 3.1.2.14 | - | -
EAR161y: Enoyl-[acyl-carrier-protein] reductase (NADPH) (n-C16:1) | H+ + NADPH + Trans-3-cis-9-palmitoleoyl-[acyl-carrier protein] => NADP+ + Cis-hexadec-9-enoyl-[acyl-carrier protein] (n-C16:1) | cytosol | 1.3.1.10 | - | -
FA141ACPHi: Fatty-acyl-ACP hydrolase | H2O + Cis-tetradec-7-enoyl-[acyl-carrier protein] (n-C14:1) => H+ + ACP + Tetradecenoate (n-C14:1) | cytosol | 3.1.2.14 | - | -
EAR140y: Enoyl-[acyl-carrier-protein] reductase (NADPH) (n-C14:0) | H+ + NADPH + Trans-Tetradec-2-enoyl-[acyl-carrier protein] => NADP+ + Myristoyl-ACP (n-C14:0ACP) | cytosol | 2.3.1.86 | - | -
EAR120y: Enoyl-[acyl-carrier-protein] reductase (NADPH) (n-C12:0) | H+ + NADPH + Trans-Dodec-2-enoyl-[acyl-carrier protein] => NADP+ + Dodecanoyl-ACP (n-C12:0ACP) | cytosol | 2.3.1.86 | - | -
EAR100y: Enoyl-[acyl-carrier-protein] reductase (NADPH) (n-C10:0) | H+ + NADPH + Trans-Dec-2-enoyl-[acyl-carrier protein] => NADP+ + Decanoyl-ACP (n-C10:0ACP) | cytosol | 2.3.1.86 | - | -
T2DECAI: Trans-2-decenoyl-ACP isomerase | Trans-Dec-2-enoyl-[acyl-carrier protein] <=> Cis-dec-3-enoyl-[acyl-carrier protein] (n-C10:1) | cytosol | - | - | -
3OAS121: 3-oxoacyl-[acyl-carrier-protein] synthase (n-C12:1) | Cis-dec-3-enoyl-[acyl-carrier protein] (n-C10:1) + H+ + Malonyl-[acyl-carrier protein] => CO2 + ACP + 3-oxo-cis-dodec-5-enoyl-[acyl-carrier protein] | cytosol | 2.3.1.41 | - | -
3OAR121: 3-oxoacyl-[acyl-carrier-protein] reductase (n-C12:1) | 3-oxo-cis-dodec-5-enoyl-[acyl-carrier protein] + H+ + NADPH => NADP+ + (R)-3-hydroxy-cis-dodec-5-enoyl-[acyl-carrier protein] | cytosol | 1.1.1.100 | - | -
3HAD121: 3-hydroxyacyl-[acyl-carrier-protein] dehydratase (n-C12:1) | (R)-3-hydroxy-cis-dodec-5-enoyl-[acyl-carrier protein] => Trans-3-cis-5-dodecenoyl-[acyl-carrier protein] + H2O | cytosol | 4.2.1.61 | - | -
EAR121x: Enoyl-[acyl-carrier-protein] reductase (NADH) (n-C12:1) | H+ + NADH + Trans-3-cis-5-dodecenoyl-[acyl-carrier protein] => Cis-dodec-5-enoyl-[acyl-carrier protein] (n-C12:1) + NAD+ | cytosol | 1.3.1.9 | - | -
3OAS141: 3-oxoacyl-[acyl-carrier-protein] synthase (n-C14:1) | Cis-dodec-5-enoyl-[acyl-carrier protein] (n-C12:1) + H+ + Malonyl-[acyl-carrier protein] => CO2 + 3-oxo-cis-myristol-7-eoyl-[acyl-carrier protein] + ACP | cytosol | 2.3.1.41 | - | -
3OAR141: 3-oxoacyl-[acyl-carrier-protein] reductase (n-C14:1) | 3-oxo-cis-myristol-7-eoyl-[acyl-carrier protein] + H+ + NADPH => NADP+ + (R)-3-hydroxy-cis-myristol-7-eoyl-[acyl-carrier protein] | cytosol | 1.1.1.100 | - | -
3HAD141: 3-hydroxyacyl-[acyl-carrier-protein] dehydratase (n-C14:1) | (R)-3-hydroxy-cis-myristol-7-eoyl-[acyl-carrier protein] => H2O + Trans-3-cis-7-myristoleoyl-[acyl-carrier protein] | cytosol | 4.2.1.61 | - | -
EAR141x: Enoyl-[acyl-carrier-protein] reductase (NADH) (n-C14:1) | H+ + NADH + Trans-3-cis-7-myristoleoyl-[acyl-carrier protein] => Cis-tetradec-7-enoyl-[acyl-carrier protein] (n-C14:1) + NAD+ | cytosol | 1.3.1.9 | - | -
EAR141y: Enoyl-[acyl-carrier-protein] reductase (NADPH) (n-C14:1) | H+ + NADPH + Trans-3-cis-7-myristoleoyl-[acyl-carrier protein] => NADP+ + Cis-tetradec-7-enoyl-[acyl-carrier protein] (n-C14:1) | cytosol | 1.3.1.10 | - | -
EAR121y: Enoyl-[acyl-carrier-protein] reductase (NADPH) (n-C12:1) | H+ + NADPH + Trans-3-cis-5-dodecenoyl-[acyl-carrier protein] => NADP+ + Cis-dodec-5-enoyl-[acyl-carrier protein] (n-C12:1) | cytosol | 1.3.1.10 | - | -
3HAD160: 3-hydroxyacyl-[acyl-carrier-protein] dehydratase (n-C16:0) | R-3-hydroxypalmitoyl-[acyl-carrier protein] => H2O + Trans-Hexadec-2-enoyl-[acyl-carrier protein] | cytosol | 2.3.1.-, 2.3.1.85, 2.3.1.86 | - | -
EAR160x: Enoyl-[acyl-carrier-protein] reductase (NADH) (n-C16:0) | H+ + NADH + Trans-Hexadec-2-enoyl-[acyl-carrier protein] => Palmitoyl-ACP (n-C16:0ACP) + NAD+ | cytosol | 1.3.1.9 | - | -
EAR160y: Enoyl-[acyl-carrier-protein] reductase (NADPH) (n-C16:0) | H+ + NADPH + Trans-Hexadec-2-enoyl-[acyl-carrier protein] => NADP+ + Palmitoyl-ACP (n-C16:0ACP) | cytosol | 1.3.1.10 | - | -
3HAD40: 3-hydroxyacyl-[acyl-carrier-protein] dehydratase (n-C4:0) | (3R)-3-Hydroxyacyl-[acyl-carrier protein] => H2O + But-2-enoyl-[acyl-carrier protein] | cytosol | 4.2.1.58 | - | -
EAR40x: Enoyl-[acyl-carrier-protein] reductase (NADH) (n-C4:0) | But-2-enoyl-[acyl-carrier protein] + H+ + NADH => Butyryl-ACP (n-C4:0ACP) + NAD+ | cytosol | 2.3.1.- | - | -
3OAS60: 3-oxoacyl-[acyl-carrier-protein] synthase (n-C6:0) | Butyryl-ACP (n-C4:0ACP) + H+ + Malonyl-[acyl-carrier protein] => CO2 + ACP + 3-Oxohexanoyl-[acyl-carrier protein] | cytosol | 2.3.1.86 | - | -
3OAR60: 3-oxoacyl-[acyl-carrier-protein] reductase (n-C6:0) | 3-Oxohexanoyl-[acyl-carrier protein] + H+ + NADPH <=> NADP+ + (R)-3-Hydroxyhexanoyl-[acyl-carrier protein] | cytosol | 1.1.1.100, 2.3.1.-, 2.3.1.85 | - | -
3HAD60: 3-hydroxyacyl-[acyl-carrier-protein] dehydratase (n-C6:0) | (R)-3-Hydroxyhexanoyl-[acyl-carrier protein] => Trans-Hex-2-enoyl-[acyl-carrier protein] + H2O | cytosol | 2.3.1.-, 2.3.1.85, 2.3.1.86 | - | -
EAR60y: Enoyl-[acyl-carrier-protein] reductase (NADPH) (n-C6:0) | H+ + NADPH + Trans-Hex-2-enoyl-[acyl-carrier protein] => NADP+ + Hexanoyl-ACP (n-C6:0ACP) | cytosol | 2.3.1.86 | - | -
3OAS80: 3-oxoacyl-[acyl-carrier-protein] synthase (n-C8:0) | H+ + Hexanoyl-ACP (n-C6:0ACP) + Malonyl-[acyl-carrier protein] => CO2 + ACP + 3-Oxooctanoyl-[acyl-carrier protein] | cytosol | 2.3.1.86 | - | -
EAR40y: Enoyl-[acyl-carrier-protein] reductase (NADPH) (n-C4:0) | But-2-enoyl-[acyl-carrier protein] + H+ + NADPH => NADP+ + Butyryl-ACP (n-C4:0ACP) | cytosol | 2.3.1.86 | - | -
3HAD80: 3-hydroxyacyl-[acyl-carrier-protein] dehydratase (n-C8:0) | (R)-3-Hydroxyoctanoyl-[acyl-carrier protein] => H2O + Trans-Oct-2-enoyl-[acyl-carrier protein] | cytosol | 2.3.1.-, 2.3.1.85, 2.3.1.86 | - | -
EAR80x: Enoyl-[acyl-carrier-protein] reductase (NADH) (n-C8:0) | H+ + NADH + Trans-Oct-2-enoyl-[acyl-carrier protein] => Octanoyl-ACP (n-C8:0ACP) + NAD+ | cytosol | 2.3.1.- | - | -
EAR80y: Enoyl-[acyl-carrier-protein] reductase (NADPH) (n-C8:0) | H+ + NADPH + Trans-Oct-2-enoyl-[acyl-carrier protein] => NADP+ + Octanoyl-ACP (n-C8:0ACP) | cytosol | 2.3.1.86 | - | -
ALAALAr: D-alanine-D-alanine ligase (reversible) | 2 ala-D + ATP C10H12N5O13P3 <=> ADP C10H12N5O10P2 + H+ + D-Alanyl-D-alanine + Phosphate | cytosol | 6.3.2.4 | - | -
UGMDDS: UDP-N-acetylmuramoyl-L-alanyl-D-glutamyl-meso-2,6-diaminopimeloyl-D-alanyl-D-alanine synthetase | D-Alanyl-D-alanine + ATP C10H12N5O13P3 + UDP-N-acetylmuramoyl-L-alanyl-D-gamma-glutamyl-meso-2,6-diaminopimelate => ADP C10H12N5O10P2 + H+ + Phosphate + UDP-N-acetylmuramoyl-L-alanyl-D-glutamyl-meso-2,6-diaminopimeloyl-D-alanyl-D-alanine | cytosol | 6.3.2.10 | - | -
PAPPT3: Phospho-N-acetylmuramoyl-pentapeptide-transferase (meso-2,6-diaminopimelate) | Undecaprenyl phosphate + UDP-N-acetylmuramoyl-L-alanyl-D-glutamyl-meso-2,6-diaminopimeloyl-D-alanyl-D-alanine => Undecaprenyl-diphospho-N-acetylmuramoyl-L-alanyl-D-glutamyl-meso-2,6-diaminopimeloyl-D-alanyl-D-alanine + UMP C9H11N2O9P | cytosol | 2.7.8.13 | - | -
UAGPT3: UDP-N-acetylglucosamine-N-acetylmuramyl-(pentapeptide)pyrophosphoryl-undecaprenol N-acetylglucosamine transferase | UDP-N-acetyl-D-glucosamine + Undecaprenyl-diphospho-N-acetylmuramoyl-L-alanyl-D-glutamyl-meso-2,6-diaminopimeloyl-D-alanyl-D-alanine => H+ + Undecaprenyl-diphospho-N-acetylmuramoyl-(N-acetylglucosamine)-L-ala-D-glu-meso-2,6-diaminopimeloyl-D-ala-D-ala + UDP C9H11N2O12P2 | cytosol | 2.4.1.227 | - | -
ETHAAL: Ethanolamine ammonia-lyase | Ethanolamine => Ammonium + Acetaldehyde | cytosol | 4.3.1.7 | - | -
FACOAE140: Fatty-acid-CoA thioesterase (tetradecanoate) | H2O + Tetradecanoyl-CoA (n-C14:0CoA) => H+ + Tetradecanoate (n-C14:0) + CoA | cytosol | 3.1.2.2 | - | -
FACOAL100t2pp: Fatty-acid-CoA ligase (decanoate transport via vectoral Co-A coupling) | ATP C10H12N5O13P3 [cytosol] + CoA [cytosol] + Decanoate (n-C10:0) [periplasm] + H+ [periplasm] => H+ [cytosol] + Decanoyl-CoA (n-C10:0CoA) [cytosol] + Diphosphate [cytosol] + AMP C10H12N5O7P [cytosol] | several | - | - | -
FACOAE100: Fatty-acid-CoA thioesterase (decanoate) | Decanoyl-CoA (n-C10:0CoA) + H2O => H+ + CoA + Decanoate (n-C10:0) | cytosol | 3.1.2.2 | - | -
FACOAL120t2pp: Fatty-acid-CoA ligase (dodecanoate transport via vectoral Co-A coupling) | ATP C10H12N5O13P3 [cytosol] + CoA [cytosol] + Dodecanoate (n-C12:0) [periplasm] + H+ [periplasm] => H+ [cytosol] + Diphosphate [cytosol] + AMP C10H12N5O7P [cytosol] + Dodecanoyl-CoA (n-C12:0CoA) [cytosol] | several | - | - | -
FACOAE120: Fatty-acid-CoA thioesterase (dodecanoate) | Dodecanoyl-CoA (n-C12:0CoA) + H2O => Dodecanoate (n-C12:0) + H+ + CoA | cytosol | 3.1.2.2 | - | -
FACOAL141t2pp: Fatty-acid-CoA ligase (tetradecenoate transport via vectoral Co-A coupling) | ATP C10H12N5O13P3 [cytosol] + CoA [cytosol] + H+ [periplasm] + Tetradecenoate (n-C14:1) [periplasm] => Tetradecenoyl-CoA (n-C14:1CoA) [cytosol] + H+ [cytosol] + Diphosphate [cytosol] + AMP C10H12N5O7P [cytosol] | several | - | - | -
FACOAE141: Fatty-acid-CoA thioesterase (tetradecenoate) | H2O + Tetradecenoyl-CoA (n-C14:1CoA) => H+ + Tetradecenoate (n-C14:1) + CoA | cytosol | - | - | -
FACOAL160t2pp: Fatty-acid-CoA ligase (hexadecanoate transport via vectoral Co-A coupling) | ATP C10H12N5O13P3 [cytosol] + CoA [cytosol] + H+ [periplasm] + Hexadecanoate (n-C16:0) [periplasm] => H+ [cytosol] + Palmitoyl-CoA (n-C16:0CoA) [cytosol] + Diphosphate [cytosol] + AMP C10H12N5O7P [cytosol] | several | - | - | -
FACOAL161t2pp: Fatty-acid-CoA ligase (hexadecenoate transport via vectoral Co-A coupling) | ATP C10H12N5O13P3 [cytosol] + CoA [cytosol] + H+ [periplasm] + Hexadecenoate (n-C16:1) [periplasm] => H+ [cytosol] + Hexadecenoyl-CoA (n-C16:1CoA) [cytosol] + Diphosphate [cytosol] + AMP C10H12N5O7P [cytosol] | several | - | - | -
FACOAE161: Fatty-acid-CoA thioesterase (hexadecenoate) | H2O + Hexadecenoyl-CoA (n-C16:1CoA) => H+ + Hexadecenoate (n-C16:1) + CoA | cytosol | - | - | -
FACOAL180t2pp: Fatty-acid-CoA ligase (octadecanoate transport via vectoral Co-A coupling) | ATP C10H12N5O13P3 [cytosol] + CoA [cytosol] + H+ [periplasm] + Octadecanoate (n-C18:0) [periplasm] => Stearoyl-CoA (n-C18:0CoA) [cytosol] + H+ [cytosol] + Diphosphate [cytosol] + AMP C10H12N5O7P [cytosol] | several | - | - | -
FACOAE180: Fatty-acid-CoA thioesterase (octadecanoate) | H2O + Stearoyl-CoA (n-C18:0CoA) => H+ + Octadecanoate (n-C18:0) + CoA | cytosol | 3.1.2.2 | - | -
FACOAL181t2pp: Fatty-acid-CoA ligase (octadecenoate transport via vectoral Co-A coupling) | ATP C10H12N5O13P3 [cytosol] + CoA [cytosol] + H+ [periplasm] + Octadecenoate (n-C18:1) [periplasm] => H+ [cytosol] + Octadecenoyl-CoA (n-C18:1CoA) [cytosol] + Diphosphate [cytosol] + AMP C10H12N5O7P [cytosol] | several | - | - | -
FACOAL60t2pp: Fatty-acid-CoA ligase (hexanoate transport via vectoral Co-A coupling) | ATP C10H12N5O13P3 [cytosol] + CoA [cytosol] + H+ [periplasm] + Hexanoate (n-C6:0) [periplasm] => H+ [cytosol] + Hexanoyl-CoA (n-C6:0CoA) [cytosol] + Diphosphate [cytosol] + AMP C10H12N5O7P [cytosol] | several | - | - | -
FACOAL80t2pp: Fatty-acid-CoA ligase (octanoate transport via vectoral Co-A coupling) | ATP C10H12N5O13P3 [cytosol] + CoA [cytosol] + H+ [periplasm] + Octanoate (n-C8:0) [periplasm] => Octanoyl-CoA (n-C8:0CoA) [cytosol] + H+ [cytosol] + Diphosphate [cytosol] + AMP C10H12N5O7P [cytosol] | several | - | - | -
FACOAE80: Fatty-acid-CoA thioesterase (octanoate) | H2O + Octanoyl-CoA (n-C8:0CoA) => H+ + Octanoate (n-C8:0) + CoA | cytosol | - | - | -
G1PACT: Glucosamine-1-phosphate N-acetyltransferase | Acetyl-CoA + D-Glucosamine 1-phosphate => H+ + N-Acetyl-D-glucosamine 1-phosphate + CoA | cytosol | 2.3.1.157, 2.3.1.4 | - | -
UAGDP: UDP-N-acetylglucosamine diphosphorylase | N-Acetyl-D-glucosamine 1-phosphate + H+ + UTP C9H11N2O15P3 => UDP-N-acetyl-D-glucosamine + Diphosphate | cytosol | 2.7.7.23 | - | -
ACGAMT: UDP-N-acetylglucosamine:undecaprenylphosphate N-acetylglucosamine -1-phosphate transferase | UDP-N-acetyl-D-glucosamine + Undecaprenyl phosphate => Undecaprenyl diphospho N-acetyl-glucosamine + UMP C9H11N2O9P | cytosol | - | - | -
ACMAMUT: UDP-N-acetyl-D-mannosaminuronic acid transferase | UDP-N-acetyl-D-mannosaminouronate + Undecaprenyl diphospho N-acetyl-glucosamine => H+ + Undecaprenyl-diphospho-N-acetylglucosamine-N-acetylmannosaminuronate + UDP C9H11N2O12P2 | cytosol | 2.4.1.180 | - | -
AADDGT: DTDP-N-4-acetamido-4,6-dideoxy-D-galactose transferase | DTDP-4-acetamido-4,6-dideoxy-D-galactose + Undecaprenyl-diphospho-N-acetylglucosamine-N-acetylmannosaminuronate => H+ + DTDP C10H13N2O11P2 + Undecaprenyl-diphospho N-acetylglucosamine-N-acetylmannosaminuronate-N-acetamido-4,6-dideoxy-D-galactose | cytosol | 2.4.1.325 | - | -
UAG2E: UDP-N-acetylglucosamine 2-epimerase | UDP-N-acetyl-D-glucosamine <=> UDP-N-acetyl-D-mannosamine | cytosol | 5.1.3.14 | - | -
UACMAMO: UDP-N-acetyl-D-mannosamine oxidoreductase | H2O + 2 NAD+ + UDP-N-acetyl-D-mannosamine => 3 H+ + UDP-N-acetyl-D-mannosaminouronate + 2 NADH | cytosol | 1.1.1.336 | - | -
GALUi: UTP-glucose-1-phosphate uridylyltransferase (irreversible) | D-Glucose 1-phosphate + H+ + UTP C9H11N2O15P3 => UDPglucose + Diphosphate | cytosol | 2.7.7.64, 2.7.7.9 | - | -
UDPGD: UDPglucose 6-dehydrogenase | H2O + 2 NAD+ + UDPglucose => 3 H+ + UDP-D-glucuronate + 2 NADH | cytosol | 1.1.1.22 | - | -
GF6PTA: Glutamine-fructose-6-phosphate transaminase | D-Fructose 6-phosphate + gln-L => glu-L + D-Glucosamine 6-phosphate | cytosol | 2.6.1.16 | - | -
PGAMT: Phosphoglucosamine mutase | D-Glucosamine 1-phosphate <=> D-Glucosamine 6-phosphate | cytosol | 5.4.2.10 | - | -
GLUR: Glutamate racemase | glu-D <=> glu-L | cytosol | 5.1.1.3 | - | -
TDPAGTA: DTDP-4-amino-4,6-dideoxy-D-glucose transaminase | DTDP-4-dehydro-6-deoxy-D-glucose + glu-L => 2-Oxoglutarate + DTDP-4-amino-4,6-dideoxy-D-galactose | cytosol | 2.6.1.59 | - | -
TDPADGAT: DTDP-4-amino-4,6-dideoxy-D-glucose acetyltransferase | Acetyl-CoA + DTDP-4-amino-4,6-dideoxy-D-galactose => H+ + CoA + DTDP-4-acetamido-4,6-dideoxy-D-galactose | cytosol | 2.3.1.210 | - | -
MI1PP: Myo-inositol 1-phosphatase | H2O + mi1p-D => Myo-Inositol + Phosphate | cytosol | 3.1.3.25 | - | -
TDPGDH: DTDPglucose 4,6-dehydratase | DTDPglucose => H2O + DTDP-4-dehydro-6-deoxy-D-glucose | cytosol | 4.2.1.46 | - | -
TDPDRE: DTDP-4-dehydrorhamnose 3,5-epimerase | DTDP-4-dehydro-6-deoxy-D-glucose => DTDP-4-dehydro-6-deoxy-L-mannose | cytosol | 5.1.3.13 | - | -
TDPDRR: DTDP-4-dehydrorhamnose reductase | DTDP-4-dehydro-6-deoxy-L-mannose + H+ + NADPH => NADP+ + DTDP-L-rhamnose | cytosol | 1.1.1.133 | - | -
UAPGR: UDP-N-acetylenolpyruvoylglucosamine reductase | H+ + NADPH + UDP-N-acetyl-3-O-(1-carboxyvinyl)-D-glucosamine => NADP+ + UDP-N-acetylmuramate | cytosol | 1.3.1.98 | - | -
UAMAS: UDP-N-acetylmuramoyl-L-alanine synthetase | ala-L + ATP C10H12N5O13P3 + UDP-N-acetylmuramate => ADP C10H12N5O10P2 + H+ + Phosphate + UDP-N-acetylmuramoyl-L-alanine | cytosol | 6.3.2.8 | - | -
UAMAGS: UDP-N-acetylmuramoyl-L-alanyl-D-glutamate synthetase | ATP C10H12N5O13P3 + glu-D + UDP-N-acetylmuramoyl-L-alanine => UDP-N-acetylmuramoyl-L-alanyl-D-glutamate + ADP C10H12N5O10P2 + H+ + Phosphate | cytosol | 6.3.2.9 | - | -
UAAGDS: UDP-N-acetylmuramoyl-L-alanyl-D-glutamyl-meso-2,6-diaminopimelate synthetase | Meso-2,6-Diaminoheptanedioate + ATP C10H12N5O13P3 + UDP-N-acetylmuramoyl-L-alanyl-D-glutamate => ADP C10H12N5O10P2 + H+ + UDP-N-acetylmuramoyl-L-alanyl-D-gamma-glutamyl-meso-2,6-diaminopimelate + Phosphate | cytosol | 6.3.2.13 | - | -
UDCPDPpp: Undecaprenyl-diphosphatase (periplasm) | H2O + Undecaprenyl diphosphate => Phosphate + Undecaprenyl phosphate + H+ | periplasm | - | - | -
UDPGALM: UDPgalactopyranose mutase | UDPgalactose => UDP-D-galacto-1,4-furanose | cytosol | 5.4.99.9 | - | -
GDMANE: GDP-4-dehydro-6-deoxy-D-mannose epimerase | GDP-4-dehydro-6-deoxy-D-mannose => GDP-4-oxo-L-fucose | cytosol | 5 | - | -
GOFUCR: GDP-4-oxo-L-fucose reductase | GDP-4-oxo-L-fucose + H+ + NADPH => NADP+ + GDP-L-fucose | cytosol | 1.1.1.271 | - | -
GDPMNH: GDP-mannose mannosyl hydrolase | GDP-D-mannose + H2O => H+ + D-Mannose + GDP C10H12N5O11P2 | cytosol | - | - | -
GDPMNP: GDP-mannose phyrophosphatase | GDP-D-mannose + H2O => D-Mannose 1-phosphate + 2 H+ + GMP C10H12N5O8P | cytosol | 3.6.1.-, 3.6.1.21 | - | -
MAN1PT2: Mannose-1-phosphate guanylyltransferase (GDP) | GDP C10H12N5O11P2 + H+ + D-Mannose 1-phosphate => Phosphate + GDP-D-mannose | cytosol | 2.7.7.22 | - | -
GMAND: GDP-D-mannose dehydratase | GDP-D-mannose => GDP-4-dehydro-6-deoxy-D-mannose + H2O | cytosol | 4.2.1.47 | - | -